Exchange reactions in Synechocystis sp. PCC 6803
Subsystem of iSynCJ816-mmc12 (knicos/GEM-VIS), a genome-scale metabolic model of Synechocystis sp. PCC 6803. It holds 49 reactions.

Boundary reactions, extracellular, leaves the system: Acetate; 2-Oxoglutarate; L-Alanine; Citrate; CO; CO2; Cyanate; D-Fructose; Fumarate; 2-(beta-D-Glucosyl)-sn-glycerol; L-Glutamine; L-Glutamate; Glycine; Hydrogen; HCO3; L-Histidine; L-Leucine; L-Lysine; (S)-Malate; NH4+; L-Proline; Putrescine; Pyruvate; L-Serine; Spermidine; Succinate; Sucrose; Urea; L-Arginine.

Boundary reactions, extracellular, both ways: Calcium cation; Cobalt ion; Copper; Fe2+; Fe3+; D-Glucose; H+; H2O; Potassium cation; Magnesium cation; Manganese; Molybdate; Sodium cation; Nickel; Nitrate; Oxygen; Orthophosphate; Sulfate; Zinc cation.

Boundary reactions, extracellular, closed by default: Light.